# De Novo Triacylglycerol Biosynthesis TG(18:3(9Z,12Z,15Z)/22:1(13Z)/22:5(4Z,7Z,10Z,13Z,16Z)) (SMP0067230, PW068240)

Organism: Mus musculus
Category: Metabolic

## Reactions and transport
1. NADH + Dihydroxyacetone phosphate + Hydrogen Ion => NAD + Glycerol 3-phosphate; enzyme: Glycerol-3-phosphate dehydrogenase [NAD(+)], cytoplasmic (Gpd1)
2. alpha-Linolenoyl-CoA + Glycerol 3-phosphate => Coenzyme A + LPA(18:3(9Z,12Z,15Z)/0:0); enzyme: Glycerol-3-phosphate acyltransferase 1, mitochondrial (Gpam)
3. Transport: LPA(18:3(9Z,12Z,15Z)/0:0) [Mitochondrial Outer Membrane] => LPA(18:3(9Z,12Z,15Z)/0:0) [Endoplasmic Reticulum Membrane]
4. LPA(18:3(9Z,12Z,15Z)/0:0) + Erucoyl-CoA => Coenzyme A + PA(18:3(9Z,12Z,15Z)/22:1(13Z)); enzyme: 1-acyl-sn-glycerol-3-phosphate acyltransferase beta (Agpat2)
5. Water + PA(18:3(9Z,12Z,15Z)/22:1(13Z)) => DG(18:3(9Z,12Z,15Z)/22:1(13Z)/0:0) + Phosphate; enzyme: Phosphatidate phosphatase LPIN1 (Lpin1)
6. Osbondoyl-CoA + DG(18:3(9Z,12Z,15Z)/22:1(13Z)/0:0) => Coenzyme A + TG(18:3(9Z,12Z,15Z)/22:1(13Z)/22:5(4Z,7Z,10Z,13Z,16Z)); enzyme: Diacylglycerol O-acyltransferase 1 (Dgat1)

## Linked pathways
Glycolysis via Dihydroxyacetone phosphate

## Proteins
Diacylglycerol O-acyltransferase 1 (Dgat1, Q9Z2A7); Glycerol-3-phosphate acyltransferase 1, mitochondrial (Gpam, Q61586); Phosphatidate phosphatase LPIN1 (Lpin1, Q91ZP3); 1-acyl-sn-glycerol-3-phosphate acyltransferase beta (Agpat2, Q8K3K7); Glycerol-3-phosphate dehydrogenase [NAD(+)], cytoplasmic (Gpd1, P13707)

## Metabolites
Coenzyme A; DG(18:3(9Z,12Z,15Z)/22:1(13Z)/0:0); Dihydroxyacetone phosphate; Erucoyl-CoA; Glycerol 3-phosphate; Hydrogen Ion; LPA(18:3(9Z,12Z,15Z)/0:0); NAD; NADH; Osbondoyl-CoA; PA(18:3(9Z,12Z,15Z)/22:1(13Z)); Phosphate; TG(18:3(9Z,12Z,15Z)/22:1(13Z)/22:5(4Z,7Z,10Z,13Z,16Z)); Water; alpha-Linolenoyl-CoA

## Description
A triglyceride (TG, triacylglycerol, TAG, or triacylglyceride) is an ester derived from glycerol and three fatty acids. Triglycerides are the main constituents of body fat in humans and other animals, as well as vegetable fat. They are also present in the blood to enable the bidirectional transference of adipose fat and blood glucose from the liver, and are a major component of human skin oils (Wikipedia). De novo biosynthesis of triglycerides is also known as the phosphatidic acid pathway, and it is mainly associated with the liver and adipose tissue. All membrane-localized enzymes are coloured dark green in the image. First, dihydroxyacetone phosphate (or glycerone phosphate) from glycolysis is used by the cytosolic enzyme glycerol-3-phosphate dehydrogenase [NAD(+)] to synthesize sn-glycerol 3-phosphate. Second, the mitochondrial outer membrane enzyme glycerol-3-phosphate acyltransferase esterifies an acyl-group to the sn-1 position of sn-glycerol 3-phosphate to form 1-acyl-sn-glycerol 3-phosphate (lysophosphatidic acid or LPA). The next three steps are localized to the endoplasmic reticulum membrane. The enzyme 1-acyl-sn-glycerol-3-phosphate acyltransferase converts LPA into phosphatidic acid (1,2-diacyl-sn-glycerol 3-phosphate) by esterifying an acyl-group to the sn-2 position of the glycerol backbone. Next, magnesium-dependent phosphatidate phosphatase catalyzes the conversion of phosphatidic acid into diacylglycerol. Last, the enzyme diacylglycerol O-acyltransferase synthesizes triacylglycerol from diacylglycerol and a fatty acyl-CoA.